Glycerophospholipid metabolism in Hydrogenobaculum sp. 3684
Subsystem of Path2Models BMID000000141827, a genome-scale metabolic model of Hydrogenobaculum sp. 3684. It holds 7 reactions and 10 genes.
The model assigns no subsystems; reactions are grouped by the KEGG pathway of their KEGG reaction, so a group may be only a fragment of its pathway. Arrows are two-way because the pipeline did not curate directions.

reaction | equation | compartment | EC | gene rule | PMID
R00851: acyl-CoA:sn-glycerol-3-phosphate 1-O-acyltransferase | sn-glycerol 3-phosphate + acyl-CoA ⇌ 1-acyl-sn-glycerol 3-phosphate + 3'-phosphonatoadenosine 5'-{3-[(3R)-3-hydroxy-2,2-dimethyl-4-oxo-4-({3-oxo-3-[(2-sulfanylethyl)amino]propyl}amino)butyl] diphosphate} | intracellular | 2.3.1.15 | hyd:Hyd3684_0233 or hyd:Hyd3684_1182 | 9847135
R02241: acyl-CoA:1-acyl-sn-glycerol-3-phosphate 2-O-acyltransferase | 1-acyl-sn-glycerol 3-phosphate + acyl-CoA ⇌ a 1,2-diacylglycerol-3-phosphate + 3'-phosphonatoadenosine 5'-{3-[(3R)-3-hydroxy-2,2-dimethyl-4-oxo-4-({3-oxo-3-[(2-sulfanylethyl)amino]propyl}amino)butyl] diphosphate} | intracellular | 2.3.1.51 | hyd:Hyd3684_0421 or hyd:Hyd3684_0691 | 9847135
R01799: CTP:phosphatidate cytidyltransferase | 5'-O-[({[(hydroxyphosphinato)oxy]phosphinato}oxy)phosphinato]cytidine + a 1,2-diacylglycerol-3-phosphate ⇌ diphosphate + a CDP-diacylglycerol | intracellular | 2.7.7.41 | hyd:Hyd3684_1114 | 9847135
R01801: CDP-diacylglycerol:sn-glycerol-3-phosphate 3-phosphatidyltransferase | a CDP-diacylglycerol + sn-glycerol 3-phosphate ⇌ 5'-O-phosphonatocytidine + 3-(3-sn-phosphatidyl)-sn-glycerol 1-phosphate + protium(1+) | intracellular | 2.7.8.5 | hyd:Hyd3684_0171 or hyd:Hyd3684_1423 or hyd:Hyd3684_1568 | 9847135
R02029: Phosphatidylglycerophosphate phosphohydrolase | 3-(3-sn-phosphatidyl)-sn-glycerol 1-phosphate + H2O ⇌ phosphatidylglycerol + phosphate | intracellular | 3.1.3.27 | hyd:Hyd3684_1160 | 9847135
R00842: sn-Glycerol-3-phosphate:NAD+ 2-oxidoreductase | sn-glycerol 3-phosphate + adenosine 5'-{3-[1-(3-carbamoylpyridinio)-1,4-anhydro-D-ribitol-5-yl] diphosphate} ⇌ 3-hydroxy-2-oxopropyl phosphate + adenosine 5'-{3-[1-(3-carbamoyl-1,4-dihydropyridin-1-yl)-1,4-anhydro-D-ribitol-5-yl] diphosphate} + H(+) | intracellular | 1.1.1.94 | hyd:Hyd3684_1148 | 9847135
R00844: sn-Glycerol-3-phosphate:NADP+ 2-oxidoreductase | sn-glycerol 3-phosphate + 2'-O-phosphonatoadenosine 5'-{3-[1-(3-carbamoylpyridinio)-1,4-anhydro-D-ribitol-5-yl] diphosphate} ⇌ 3-hydroxy-2-oxopropyl phosphate + 2'-O-phosphonatoadenosine 5'-{3-[1-(3-carbamoyl-1,4-dihydropyridin-1-yl)-1,4-anhydro-D-ribitol-5-yl] diphosphate} + H(+) | intracellular | 1.1.1.94 | hyd:Hyd3684_1148 | 9847135

Genes: hyd:Hyd3684_0421, hyd:Hyd3684_0691, hyd:Hyd3684_0233, hyd:Hyd3684_1182, hyd:Hyd3684_0171, hyd:Hyd3684_1423, hyd:Hyd3684_1568, hyd:Hyd3684_1114, hyd:Hyd3684_1160, hyd:Hyd3684_1148